# Biosynthesis of unsaturated fatty acids - Bibersteinia trehalosi USDA-ARS-USMARC-188
KEGG pathway btre01040
Organism: Bibersteinia trehalosi USDA-ARS-USMARC-188 (Prokaryotes > Bacteria > other Gammaproteobacteria > Bibersteinia)
Projected from a reference pathway through KEGG orthologs, so not all of it need apply to this organism.
Class: Metabolism > Lipid metabolism

## Reactions
Palmitoyl-CoA => Hexadecanoic acid. Palmitoyl-CoA + H2O <=> CoA + Hexadecanoic acid (R01274, EC 3.1.2.20, 3.1.2.-). Catalysed by acyl-CoA thioesterase II: F542_8680; acyl-CoA thioesterase: F542_7800.
